Reactions with no subsystem in Komagataella phaffii GS115 (part 41 of 128)
Subsystem of pcSecPichia (edkerk/pcSecYeastSpecies), a genome-scale metabolic model of Komagataella phaffii GS115. It holds 18061 reactions and 849 genes.

7099. PAS chr3 1236 GPI G6 ERAD sec Dsk2p Rad23p Uba1p complex (PAS_chr3_1236_ERAD7C_sec_Dsk2p_Rad23p_Uba1p_complex)
   PAS_chr3_1236_GPI_G6_misf_G6 → PAS_chr3_1236_misfolding  (cytoplasm)

7100. PAS_chr3_1236_degradation_misfolding_c
   PAS_chr3_1236_misfolding → PAS_chr3_1236_subunit  (cytoplasm)

7101. r_PAS_chr3_1236_subunit_degradation
   228 H2O + 228 ATP + PAS_chr3_1236_subunit → 228 H+ + 228 Phosphate + 2 L-Glutamine + 5 L-Glutamate + 228 ADP + 4 L-Methionine + 16 L-Serine + 20 L-Alanine + 4 L-Aspartate + 22 Glycine + 9 L-Asparagine + L-Arginine + 3 L-Tryptophan + 12 L-Phenylalanine + 6 L-Lysine + 4 L-Tyrosine + 9 L-Threonine + 3 L-Cysteine + 18 L-Leucine + 16 L-Valine + 3 L-Proline + 20 L-Isoleucine  (cytoplasm)

7102. PAS_chr3_1236_GPI_G6 Mature (PAS_chr3_1236_Mature)
   PAS_chr3_1236_GPI_G6 → PAS_chr3_1236_GPI_G6_mature  (Golgi)

7103. PAS chr3 1250 ERAD misfold sec Kar2p complex (PAS_chr3_1250_misfold_ERAD_sec_Kar2p_complex)
   9 ATP + 9 H2O + PAS_chr3_1250 → 9 ADP + 9 Phosphate + 9 H+ + PAS_chr3_1250_misf  (endoplasmic reticulum)

7104. PAS_chr3_1250_ERAD2B
   PAS_chr3_1250_misf → PAS_chr3_1250_misf_G1  (endoplasmic reticulum)

7105. PAS_chr3_1250_ER no real function3 (PAS_chr3_1250_ERAD3B)
   PAS_chr3_1250_misf_G1 → PAS_chr3_1250_misf_G2  (endoplasmic reticulum)

7106. PAS_chr3_1250_ER no real function4 (PAS_chr3_1250_ERAD4B)
   PAS_chr3_1250_misf_G2 → PAS_chr3_1250_misf_G3  (endoplasmic reticulum)

7107. PAS chr3 1250 GPImisfoldII (PAS_chr3_1250_ERAD5B)
   PAS_chr3_1250_misf_G3 → PAS_chr3_1250_misf_G4  (endoplasmic reticulum)

7108. PAS chr3 1250 sec Ubc6p Ubc7p Hrd1p Hrd3p Der1p complex (PAS_chr3_1250_ERADM_sec_Ubc6p_Ubc7p_Hrd1p_Hrd3p_Der1p_complex)
   PAS_chr3_1250_misf_G4 → PAS_chr3_1250_misf_G5  (endoplasmic reticulum)

7109. PAS_chr3_1250_ERADM2_sec_Ubc6p_Ubc7p_Doa10p_complex
   PAS_chr3_1250_misf_G4 → PAS_chr3_1250_misf_G5  (endoplasmic reticulum)

7110. PAS_chr3_1250_cycle_accumulation
   PAS_chr3_1250_misf → PAS_chr3_1250_misf2  (endoplasmic reticulum)

7111. PAS chr3 1250 cycle accumulation sec acc kar2p complex (PAS_chr3_1250_cycle_accumulation_sec_acc_Kar2p_complex)
   90 ATP + 90 H2O + PAS_chr3_1250_misf2 → 90 ADP + 90 Phosphate + 90 H+ + PAS_chr3_1250_misfolding_acc  (endoplasmic reticulum)

7112. PAS chr3 1250 ERAD sec Dsk2p Rad23p Uba1p complex (PAS_chr3_1250_ERAD7C_sec_Dsk2p_Rad23p_Uba1p_complex)
   PAS_chr3_1250_misf_G6 → PAS_chr3_1250_misfolding  (cytoplasm)

7113. PAS_chr3_1250_degradation_misfolding_c
   PAS_chr3_1250_misfolding → PAS_chr3_1250_subunit  (cytoplasm)

7114. r_PAS_chr3_1250_subunit_degradation
   470 H2O + 470 ATP + PAS_chr3_1250_subunit → 470 H+ + 470 Phosphate + 16 L-Glutamine + 10 L-Glutamate + 470 ADP + 10 L-Methionine + 30 L-Serine + 23 L-Alanine + 10 L-Aspartate + 14 Glycine + 18 L-Asparagine + 9 L-Arginine + 7 L-Tryptophan + 44 L-Phenylalanine + 23 L-Lysine + 14 L-Tyrosine + 14 L-Threonine + 6 L-Cysteine + 40 L-Leucine + 8 L-Histidine + 22 L-Valine + 18 L-Proline + 27 L-Isoleucine  (cytoplasm)

7115. PAS_chr3_1250_COPII_TransM_ERGL1B_sec_Sec12p_Sar1p_Sec23p_Sec24p_Bet1p_Bos1p_complex Pre budding complex forming for soluble proteins (PAS_chr3_1250_COPII_TransM_ERGL1B_sec_Sec12p_Sar1p_Sec23p_Sec24p_Bet1p_Bos1p_complex)
   H2O + GTP + PAS_chr3_1250 → Phosphate + H+ + GDP + PAS_chr3_1250_COP_coated  (endoplasmic reticulum)

7116. PAS_chr3_1250_COPII_TransM_ERGL1B_sec_Sec12p_Sar1p_Shl23p_Lst1p_Bet1p_Bos1p_complex Pre budding complex forming for soluble proteins (PAS_chr3_1250_COPII_TransM_ERGL1B_sec_Sec12p_Sar1p_Shl23p_Lst1p_Bet1p_Bos1p_complex)
   H2O + GTP + PAS_chr3_1250 → Phosphate + H+ + GDP + PAS_chr3_1250_COP_coated  (endoplasmic reticulum)

7117. PAS_chr3_1250 Mature (PAS_chr3_1250_Mature)
   PAS_chr3_1250 → PAS_chr3_1250_mature  (Golgi)

7118. PAS_chr4_0005_degradation_misfolding_c
   PAS_chr4_0005_misfolding → PAS_chr4_0005_subunit  (cytoplasm)

7119. r_PAS_chr4_0005_subunit_degradation
   1032 H2O + 1032 ATP + PAS_chr4_0005_subunit → 1032 H+ + 1032 Phosphate + 27 L-Glutamine + 26 L-Glutamate + 1032 ADP + 14 L-Methionine + 49 L-Serine + 49 L-Alanine + 30 L-Aspartate + 51 Glycine + 42 L-Asparagine + 27 L-Arginine + 28 L-Tryptophan + 67 L-Phenylalanine + 31 L-Lysine + 40 L-Tyrosine + 57 L-Threonine + 7 L-Cysteine + 73 L-Leucine + 12 L-Histidine + 60 L-Valine + 41 L-Proline + 64 L-Isoleucine  (cytoplasm)

7120. PAS chr4 0005 M8 GLNG Golgi N linked glycosylation I sec Och1p complex (PAS_chr4_0005_GLNG_Golgi_N_linked_glycosylation_I_sec_Och1p_complex)
   2 GDP-D-mannose + PAS_chr4_0005_M8 → 2 GDP + PAS_chr4_0005_M8_GNG_G1  (Golgi)

7121. PAS chr4 0005 M8 GLNG Golgi N linked glycosylation II sec MPOLI complex (PAS_chr4_0005_GLNG_Golgi_N_linked_glycosylation_II_sec_MPOLI_complex)
   3.6 GDP-D-mannose + PAS_chr4_0005_M8_GNG_G1 → 3.6 GDP + PAS_chr4_0005_M8_GNG_G2  (Golgi)

7122. PAS chr4 0005 M8 GLNG Golgi N linked glycosylation III sec MPoLII complex (PAS_chr4_0005_GLNG_Golgi_N_linked_glycosylation_III_sec_MPoLII_complex)
   12 GDP-D-mannose + PAS_chr4_0005_M8_GNG_G2 → 12 GDP + PAS_chr4_0005_M8_GNG_G3  (Golgi)

7123. PAS chr4 0005 M8 GLNG Golgi N linked glycosylation II sec Mnn2pA complex (PAS_chr4_0005_GLNG_Golgi_N_linked_glycosylation_II_sec_Mnn2pA_complex)
   0.4 GDP-D-mannose + PAS_chr4_0005_M8_GNG_G3 → 0.4 GDP + PAS_chr4_0005_M8_GNG_G4  (Golgi)

7124. PAS_chr4_0005_M8_GNG_G4 Mature (PAS_chr4_0005_Mature)
   PAS_chr4_0005_M8_GNG_G4 → PAS_chr4_0005_M8_GNG_G4_mature  (Golgi)

7125. PAS chr4 0005 M8 GLNG Golgi N linked glycosylation II sec Mnn2pB complex (PAS_chr4_0005_GLNG_Golgi_N_linked_glycosylation_II_sec_Mnn2pB_complex)
   0.4 GDP-D-mannose + PAS_chr4_0005_M8_GNG_G3 → 0.4 GDP + PAS_chr4_0005_M8_GNG_G4  (Golgi)

7126. PAS chr4 0005 M8 GLNG Golgi N linked glycosylation II sec Mnn2pC complex (PAS_chr4_0005_GLNG_Golgi_N_linked_glycosylation_II_sec_Mnn2pC_complex)
   0.4 GDP-D-mannose + PAS_chr4_0005_M8_GNG_G3 → 0.4 GDP + PAS_chr4_0005_M8_GNG_G4  (Golgi)

7127. PAS_chr4_0008_degradation_misfolding_c
   PAS_chr4_0008_misfolding → PAS_chr4_0008_subunit  (cytoplasm)

7128. r_PAS_chr4_0008_subunit_degradation
   657 H2O + 657 ATP + PAS_chr4_0008_subunit → 657 H+ + 657 Phosphate + 18 L-Glutamine + 28 L-Glutamate + 657 ADP + 11 L-Methionine + 37 L-Serine + 25 L-Alanine + 24 L-Aspartate + 31 Glycine + 23 L-Asparagine + 25 L-Arginine + 21 L-Tryptophan + 26 L-Phenylalanine + 20 L-Lysine + 12 L-Tyrosine + 32 L-Threonine + 9 L-Cysteine + 41 L-Leucine + 12 L-Histidine + 41 L-Valine + 18 L-Proline + 53 L-Isoleucine  (cytoplasm)

7129. PAS chr4 0008 M8 GLNG Golgi N linked glycosylation I sec Och1p complex (PAS_chr4_0008_GLNG_Golgi_N_linked_glycosylation_I_sec_Och1p_complex)
   GDP-D-mannose + PAS_chr4_0008_M8 → GDP + PAS_chr4_0008_M8_GNG_G1  (Golgi)

7130. PAS chr4 0008 M8 GLNG Golgi N linked glycosylation II sec MPOLI complex (PAS_chr4_0008_GLNG_Golgi_N_linked_glycosylation_II_sec_MPOLI_complex)
   1.8 GDP-D-mannose + PAS_chr4_0008_M8_GNG_G1 → 1.8 GDP + PAS_chr4_0008_M8_GNG_G2  (Golgi)

7131. PAS chr4 0008 M8 GLNG Golgi N linked glycosylation III sec MPoLII complex (PAS_chr4_0008_GLNG_Golgi_N_linked_glycosylation_III_sec_MPoLII_complex)
   6 GDP-D-mannose + PAS_chr4_0008_M8_GNG_G2 → 6 GDP + PAS_chr4_0008_M8_GNG_G3  (Golgi)

7132. PAS chr4 0008 M8 GLNG Golgi N linked glycosylation II sec Mnn2pA complex (PAS_chr4_0008_GLNG_Golgi_N_linked_glycosylation_II_sec_Mnn2pA_complex)
   0.2 GDP-D-mannose + PAS_chr4_0008_M8_GNG_G3 → 0.2 GDP + PAS_chr4_0008_M8_GNG_G4  (Golgi)

7133. PAS_chr4_0008_M8_GNG_G4 Mature (PAS_chr4_0008_Mature)
   PAS_chr4_0008_M8_GNG_G4 → PAS_chr4_0008_M8_GNG_G4_mature  (Golgi)

7134. PAS chr4 0008 M8 GLNG Golgi N linked glycosylation II sec Mnn2pB complex (PAS_chr4_0008_GLNG_Golgi_N_linked_glycosylation_II_sec_Mnn2pB_complex)
   0.2 GDP-D-mannose + PAS_chr4_0008_M8_GNG_G3 → 0.2 GDP + PAS_chr4_0008_M8_GNG_G4  (Golgi)

7135. PAS chr4 0008 M8 GLNG Golgi N linked glycosylation II sec Mnn2pC complex (PAS_chr4_0008_GLNG_Golgi_N_linked_glycosylation_II_sec_Mnn2pC_complex)
   0.2 GDP-D-mannose + PAS_chr4_0008_M8_GNG_G3 → 0.2 GDP + PAS_chr4_0008_M8_GNG_G4  (Golgi)

7136. PAS_chr4_0011 folding into vm (PAS_chr4_0011_folding_vm)
   PAS_chr4_0011_peptide → PAS_chr4_0011_folding  (vacuolar membrane)

7137. PAS_chr4_0011 Misfolding (PAS_chr4_0011_misfold_vm)
   PAS_chr4_0011_folding → PAS_chr4_0011_misfolding  (vacuolar membrane)

7138. PAS_chr4_0011 Misfolding (PAS_chr4_0011_degradation_misfolding_vm)
   PAS_chr4_0011_misfolding → PAS_chr4_0011_subunit  (vacuolar membrane)

7139. PAS_chr4_0018 folding into m (PAS_chr4_0018_folding_m)
   PAS_chr4_0018_peptide → PAS_chr4_0018_folding  (mitochondrion)

7140. PAS_chr4_0018 Misfolding (PAS_chr4_0018_misfold_m)
   PAS_chr4_0018_folding → PAS_chr4_0018_misfolding  (mitochondrion)

7141. PAS_chr4_0018 Misfolding (PAS_chr4_0018_degradation_misfolding_m)
   PAS_chr4_0018_misfolding → PAS_chr4_0018_subunit  (mitochondrion)

7142. PAS_chr4_0021_degradation_misfolding_c
   PAS_chr4_0021_misfolding → PAS_chr4_0021_subunit  (cytoplasm)

7143. r_PAS_chr4_0021_subunit_degradation
   672 H2O + 672 ATP + PAS_chr4_0021_subunit → 672 H+ + 672 Phosphate + 14 L-Glutamine + 39 L-Glutamate + 672 ADP + 9 L-Methionine + 49 L-Serine + 25 L-Alanine + 28 L-Aspartate + 45 Glycine + 20 L-Asparagine + 12 L-Arginine + 5 L-Tryptophan + 21 L-Phenylalanine + 36 L-Lysine + 17 L-Tyrosine + 35 L-Threonine + 11 L-Cysteine + 53 L-Leucine + 10 L-Histidine + 38 L-Valine + 31 L-Proline + 20 L-Isoleucine  (cytoplasm)

7144. PAS chr4 0021 M8 GLNG Golgi N linked glycosylation I sec Och1p complex (PAS_chr4_0021_GLNG_Golgi_N_linked_glycosylation_I_sec_Och1p_complex)
   GDP-D-mannose + PAS_chr4_0021_M8 → GDP + PAS_chr4_0021_M8_GNG_G1  (Golgi)

7145. PAS chr4 0021 M8 GLNG Golgi N linked glycosylation II sec MPOLI complex (PAS_chr4_0021_GLNG_Golgi_N_linked_glycosylation_II_sec_MPOLI_complex)
   1.8 GDP-D-mannose + PAS_chr4_0021_M8_GNG_G1 → 1.8 GDP + PAS_chr4_0021_M8_GNG_G2  (Golgi)

7146. PAS chr4 0021 M8 GLNG Golgi N linked glycosylation III sec MPoLII complex (PAS_chr4_0021_GLNG_Golgi_N_linked_glycosylation_III_sec_MPoLII_complex)
   6 GDP-D-mannose + PAS_chr4_0021_M8_GNG_G2 → 6 GDP + PAS_chr4_0021_M8_GNG_G3  (Golgi)

7147. PAS chr4 0021 M8 GLNG Golgi N linked glycosylation II sec Mnn2pA complex (PAS_chr4_0021_GLNG_Golgi_N_linked_glycosylation_II_sec_Mnn2pA_complex)
   0.2 GDP-D-mannose + PAS_chr4_0021_M8_GNG_G3 → 0.2 GDP + PAS_chr4_0021_M8_GNG_G4  (Golgi)

7148. PAS_chr4_0021_M8_GNG_G4 Mature (PAS_chr4_0021_Mature)
   PAS_chr4_0021_M8_GNG_G4 → PAS_chr4_0021_M8_GNG_G4_mature  (Golgi)

7149. PAS chr4 0021 M8 GLNG Golgi N linked glycosylation II sec Mnn2pB complex (PAS_chr4_0021_GLNG_Golgi_N_linked_glycosylation_II_sec_Mnn2pB_complex)
   0.2 GDP-D-mannose + PAS_chr4_0021_M8_GNG_G3 → 0.2 GDP + PAS_chr4_0021_M8_GNG_G4  (Golgi)

7150. PAS chr4 0021 M8 GLNG Golgi N linked glycosylation II sec Mnn2pC complex (PAS_chr4_0021_GLNG_Golgi_N_linked_glycosylation_II_sec_Mnn2pC_complex)
   0.2 GDP-D-mannose + PAS_chr4_0021_M8_GNG_G3 → 0.2 GDP + PAS_chr4_0021_M8_GNG_G4  (Golgi)

7151. PAS_chr4_0052_degradation_misfolding_c
   PAS_chr4_0052_misfolding → PAS_chr4_0052_subunit  (cytoplasm)

7152. r_PAS_chr4_0052_subunit_degradation
   546 H2O + 546 ATP + PAS_chr4_0052_subunit → 546 H+ + 546 Phosphate + 14 L-Glutamine + 19 L-Glutamate + 546 ADP + 13 L-Methionine + 25 L-Serine + 23 L-Alanine + 15 L-Aspartate + 33 Glycine + 20 L-Asparagine + 16 L-Arginine + 16 L-Tryptophan + 31 L-Phenylalanine + 20 L-Lysine + 22 L-Tyrosine + 30 L-Threonine + 4 L-Cysteine + 34 L-Leucine + 17 L-Histidine + 28 L-Valine + 16 L-Proline + 25 L-Isoleucine  (cytoplasm)

7153. PAS chr4 0052 M8 GLNG Golgi N linked glycosylation I sec Och1p complex (PAS_chr4_0052_GLNG_Golgi_N_linked_glycosylation_I_sec_Och1p_complex)
   3 GDP-D-mannose + PAS_chr4_0052_M8 → 3 GDP + PAS_chr4_0052_M8_GNG_G1  (Golgi)

7154. PAS chr4 0052 M8 GLNG Golgi N linked glycosylation II sec MPOLI complex (PAS_chr4_0052_GLNG_Golgi_N_linked_glycosylation_II_sec_MPOLI_complex)
   5.4 GDP-D-mannose + PAS_chr4_0052_M8_GNG_G1 → 5.4 GDP + PAS_chr4_0052_M8_GNG_G2  (Golgi)

7155. PAS chr4 0052 M8 GLNG Golgi N linked glycosylation III sec MPoLII complex (PAS_chr4_0052_GLNG_Golgi_N_linked_glycosylation_III_sec_MPoLII_complex)
   18 GDP-D-mannose + PAS_chr4_0052_M8_GNG_G2 → 18 GDP + PAS_chr4_0052_M8_GNG_G3  (Golgi)

7156. PAS chr4 0052 M8 GLNG Golgi N linked glycosylation II sec Mnn2pA complex (PAS_chr4_0052_GLNG_Golgi_N_linked_glycosylation_II_sec_Mnn2pA_complex)
   0.6 GDP-D-mannose + PAS_chr4_0052_M8_GNG_G3 → 0.6 GDP + PAS_chr4_0052_M8_GNG_G4  (Golgi)

7157. PAS_chr4_0052_M8_GNG_G4 Mature (PAS_chr4_0052_Mature)
   PAS_chr4_0052_M8_GNG_G4 → PAS_chr4_0052_M8_GNG_G4_mature  (Golgi)

7158. PAS chr4 0052 M8 GLNG Golgi N linked glycosylation II sec Mnn2pB complex (PAS_chr4_0052_GLNG_Golgi_N_linked_glycosylation_II_sec_Mnn2pB_complex)
   0.6 GDP-D-mannose + PAS_chr4_0052_M8_GNG_G3 → 0.6 GDP + PAS_chr4_0052_M8_GNG_G4  (Golgi)

7159. PAS chr4 0052 M8 GLNG Golgi N linked glycosylation II sec Mnn2pC complex (PAS_chr4_0052_GLNG_Golgi_N_linked_glycosylation_II_sec_Mnn2pC_complex)
   0.6 GDP-D-mannose + PAS_chr4_0052_M8_GNG_G3 → 0.6 GDP + PAS_chr4_0052_M8_GNG_G4  (Golgi)

7160. PAS chr4 0055 ERAD misfold sec Kar2p complex (PAS_chr4_0055_misfold_ERAD_sec_Kar2p_complex)
   14 ATP + 14 H2O + PAS_chr4_0055 → 14 ADP + 14 Phosphate + 14 H+ + PAS_chr4_0055_misf  (endoplasmic reticulum)

7161. PAS_chr4_0055_ERAD2B
   PAS_chr4_0055_misf → PAS_chr4_0055_misf_G1  (endoplasmic reticulum)

7162. PAS_chr4_0055_ER no real function3 (PAS_chr4_0055_ERAD3B)
   PAS_chr4_0055_misf_G1 → PAS_chr4_0055_misf_G2  (endoplasmic reticulum)

7163. PAS_chr4_0055_ER no real function4 (PAS_chr4_0055_ERAD4B)
   PAS_chr4_0055_misf_G2 → PAS_chr4_0055_misf_G3  (endoplasmic reticulum)

7164. PAS chr4 0055 GPImisfoldII (PAS_chr4_0055_ERAD5B)
   PAS_chr4_0055_misf_G3 → PAS_chr4_0055_misf_G4  (endoplasmic reticulum)

7165. PAS_chr4_0055_Survaliancecplx formation of misfoled protein_Yos9p_Hrd3p_Hrd1p_Usa1p_Der1p (PAS_chr4_0055_ERADL_sec_Ubc6p_Ubc7p_Yos9p_Hrd1p_Hrd3p_Der1p_Usa1p_complex)
   PAS_chr4_0055_misf_G4 → PAS_chr4_0055_misf_G5  (endoplasmic reticulum)

7166. PAS_chr4_0055_cycle_accumulation
   PAS_chr4_0055_misf → PAS_chr4_0055_misf2  (endoplasmic reticulum)

7167. PAS chr4 0055 cycle accumulation sec acc kar2p complex (PAS_chr4_0055_cycle_accumulation_sec_acc_Kar2p_complex)
   140 ATP + 140 H2O + PAS_chr4_0055_misf2 → 140 ADP + 140 Phosphate + 140 H+ + PAS_chr4_0055_misfolding_acc  (endoplasmic reticulum)

7168. PAS chr4 0055 ERAD sec Dsk2p Rad23p Uba1p complex (PAS_chr4_0055_ERAD7C_sec_Dsk2p_Rad23p_Uba1p_complex)
   PAS_chr4_0055_misf_G6 → PAS_chr4_0055_misfolding  (cytoplasm)

7169. PAS_chr4_0055_degradation_misfolding_c
   PAS_chr4_0055_misfolding → PAS_chr4_0055_subunit  (cytoplasm)

7170. r_PAS_chr4_0055_subunit_degradation
   700 H2O + 700 ATP + PAS_chr4_0055_subunit → 700 H+ + 700 Phosphate + 19 L-Glutamine + 23 L-Glutamate + 700 ADP + 13 L-Methionine + 51 L-Serine + 28 L-Alanine + 30 L-Aspartate + 31 Glycine + 31 L-Asparagine + 13 L-Arginine + 3 L-Tryptophan + 34 L-Phenylalanine + 55 L-Lysine + 14 L-Tyrosine + 24 L-Threonine + 4 L-Cysteine + 58 L-Leucine + 16 L-Histidine + 30 L-Valine + 25 L-Proline + 38 L-Isoleucine  (cytoplasm)

7171. PAS_chr4_0055_COPII_TransM_ERGL1B_sec_Sec12p_Sar1p_Sec23p_Sec24p_Bet1p_Bos1p_complex Pre budding complex forming for soluble proteins (PAS_chr4_0055_COPII_TransM_ERGL1B_sec_Sec12p_Sar1p_Sec23p_Sec24p_Bet1p_Bos1p_complex)
   H2O + GTP + PAS_chr4_0055 → Phosphate + H+ + GDP + PAS_chr4_0055_COP_coated  (endoplasmic reticulum)

7172. PAS_chr4_0055_COPII_TransM_ERGL1B_sec_Sec12p_Sar1p_Shl23p_Lst1p_Bet1p_Bos1p_complex Pre budding complex forming for soluble proteins (PAS_chr4_0055_COPII_TransM_ERGL1B_sec_Sec12p_Sar1p_Shl23p_Lst1p_Bet1p_Bos1p_complex)
   H2O + GTP + PAS_chr4_0055 → Phosphate + H+ + GDP + PAS_chr4_0055_COP_coated  (endoplasmic reticulum)

7173. PAS_chr4_0055 Mature (PAS_chr4_0055_Mature)
   PAS_chr4_0055 → PAS_chr4_0055_mature  (Golgi)

7174. PAS_chr4_0063_degradation_misfolding_c
   PAS_chr4_0063_misfolding → PAS_chr4_0063_subunit  (cytoplasm)

7175. r_PAS_chr4_0063_subunit_degradation
   596 H2O + 596 ATP + PAS_chr4_0063_subunit → 596 H+ + 596 Phosphate + 15 L-Glutamine + 13 L-Glutamate + 596 ADP + 16 L-Methionine + 20 L-Serine + 33 L-Alanine + 20 L-Aspartate + 30 Glycine + 14 L-Asparagine + 12 L-Arginine + 16 L-Tryptophan + 38 L-Phenylalanine + 24 L-Lysine + 37 L-Tyrosine + 27 L-Threonine + 10 L-Cysteine + 53 L-Leucine + 13 L-Histidine + 20 L-Valine + 23 L-Proline + 26 L-Isoleucine  (cytoplasm)

7176. PAS chr4 0063 M8 GLNG Golgi N linked glycosylation I sec Och1p complex (PAS_chr4_0063_GLNG_Golgi_N_linked_glycosylation_I_sec_Och1p_complex)
   GDP-D-mannose + PAS_chr4_0063_M8 → GDP + PAS_chr4_0063_M8_GNG_G1  (Golgi)

7177. PAS chr4 0063 M8 GLNG Golgi N linked glycosylation II sec MPOLI complex (PAS_chr4_0063_GLNG_Golgi_N_linked_glycosylation_II_sec_MPOLI_complex)
   1.8 GDP-D-mannose + PAS_chr4_0063_M8_GNG_G1 → 1.8 GDP + PAS_chr4_0063_M8_GNG_G2  (Golgi)

7178. PAS chr4 0063 M8 GLNG Golgi N linked glycosylation III sec MPoLII complex (PAS_chr4_0063_GLNG_Golgi_N_linked_glycosylation_III_sec_MPoLII_complex)
   6 GDP-D-mannose + PAS_chr4_0063_M8_GNG_G2 → 6 GDP + PAS_chr4_0063_M8_GNG_G3  (Golgi)

7179. PAS chr4 0063 M8 GLNG Golgi N linked glycosylation II sec Mnn2pA complex (PAS_chr4_0063_GLNG_Golgi_N_linked_glycosylation_II_sec_Mnn2pA_complex)
   0.2 GDP-D-mannose + PAS_chr4_0063_M8_GNG_G3 → 0.2 GDP + PAS_chr4_0063_M8_GNG_G4  (Golgi)

7180. PAS_chr4_0063_M8_GNG_G4 Mature (PAS_chr4_0063_Mature)
   PAS_chr4_0063_M8_GNG_G4 → PAS_chr4_0063_M8_GNG_G4_mature  (Golgi)

7181. PAS chr4 0063 M8 GLNG Golgi N linked glycosylation II sec Mnn2pB complex (PAS_chr4_0063_GLNG_Golgi_N_linked_glycosylation_II_sec_Mnn2pB_complex)
   0.2 GDP-D-mannose + PAS_chr4_0063_M8_GNG_G3 → 0.2 GDP + PAS_chr4_0063_M8_GNG_G4  (Golgi)

7182. PAS chr4 0063 M8 GLNG Golgi N linked glycosylation II sec Mnn2pC complex (PAS_chr4_0063_GLNG_Golgi_N_linked_glycosylation_II_sec_Mnn2pC_complex)
   0.2 GDP-D-mannose + PAS_chr4_0063_M8_GNG_G3 → 0.2 GDP + PAS_chr4_0063_M8_GNG_G4  (Golgi)

7183. PAS_chr4_0101 folding into m (PAS_chr4_0101_folding_m)
   PAS_chr4_0101_peptide → PAS_chr4_0101_folding  (mitochondrion)

7184. PAS_chr4_0101 Misfolding (PAS_chr4_0101_misfold_m)
   PAS_chr4_0101_folding → PAS_chr4_0101_misfolding  (mitochondrion)

7185. PAS_chr4_0101 Misfolding (PAS_chr4_0101_degradation_misfolding_m)
   PAS_chr4_0101_misfolding → PAS_chr4_0101_subunit  (mitochondrion)

7186. PAS_chr4_0111_degradation_misfolding_c
   PAS_chr4_0111_misfolding → PAS_chr4_0111_subunit  (cytoplasm)

7187. r_PAS_chr4_0111_subunit_degradation
   677 H2O + 677 ATP + PAS_chr4_0111_subunit → 677 H+ + 677 Phosphate + 12 L-Glutamine + 15 L-Glutamate + 677 ADP + 8 L-Methionine + 50 L-Serine + 36 L-Alanine + 12 L-Aspartate + 36 Glycine + 19 L-Asparagine + 22 L-Arginine + 6 L-Tryptophan + 42 L-Phenylalanine + 16 L-Lysine + 29 L-Tyrosine + 25 L-Threonine + 8 L-Cysteine + 67 L-Leucine + 9 L-Histidine + 41 L-Valine + 21 L-Proline + 48 L-Isoleucine  (cytoplasm)

7188. PAS chr4 0111 M8 GLNG Golgi N linked glycosylation I sec Och1p complex (PAS_chr4_0111_GLNG_Golgi_N_linked_glycosylation_I_sec_Och1p_complex)
   2 GDP-D-mannose + PAS_chr4_0111_M8 → 2 GDP + PAS_chr4_0111_M8_GNG_G1  (Golgi)

7189. PAS chr4 0111 M8 GLNG Golgi N linked glycosylation II sec MPOLI complex (PAS_chr4_0111_GLNG_Golgi_N_linked_glycosylation_II_sec_MPOLI_complex)
   3.6 GDP-D-mannose + PAS_chr4_0111_M8_GNG_G1 → 3.6 GDP + PAS_chr4_0111_M8_GNG_G2  (Golgi)

7190. PAS chr4 0111 M8 GLNG Golgi N linked glycosylation III sec MPoLII complex (PAS_chr4_0111_GLNG_Golgi_N_linked_glycosylation_III_sec_MPoLII_complex)
   12 GDP-D-mannose + PAS_chr4_0111_M8_GNG_G2 → 12 GDP + PAS_chr4_0111_M8_GNG_G3  (Golgi)

7191. PAS chr4 0111 M8 GLNG Golgi N linked glycosylation II sec Mnn2pA complex (PAS_chr4_0111_GLNG_Golgi_N_linked_glycosylation_II_sec_Mnn2pA_complex)
   0.4 GDP-D-mannose + PAS_chr4_0111_M8_GNG_G3 → 0.4 GDP + PAS_chr4_0111_M8_GNG_G4  (Golgi)

7192. PAS_chr4_0111_M8_GNG_G4 Mature (PAS_chr4_0111_Mature)
   PAS_chr4_0111_M8_GNG_G4 → PAS_chr4_0111_M8_GNG_G4_mature  (Golgi)

7193. PAS chr4 0111 M8 GLNG Golgi N linked glycosylation II sec Mnn2pB complex (PAS_chr4_0111_GLNG_Golgi_N_linked_glycosylation_II_sec_Mnn2pB_complex)
   0.4 GDP-D-mannose + PAS_chr4_0111_M8_GNG_G3 → 0.4 GDP + PAS_chr4_0111_M8_GNG_G4  (Golgi)

7194. PAS chr4 0111 M8 GLNG Golgi N linked glycosylation II sec Mnn2pC complex (PAS_chr4_0111_GLNG_Golgi_N_linked_glycosylation_II_sec_Mnn2pC_complex)
   0.4 GDP-D-mannose + PAS_chr4_0111_M8_GNG_G3 → 0.4 GDP + PAS_chr4_0111_M8_GNG_G4  (Golgi)

7195. PAS_chr4_0120 folding into m (PAS_chr4_0120_folding_m)
   PAS_chr4_0120_peptide → PAS_chr4_0120_folding  (mitochondrion)

7196. PAS_chr4_0120 Misfolding (PAS_chr4_0120_misfold_m)
   PAS_chr4_0120_folding → PAS_chr4_0120_misfolding  (mitochondrion)

7197. PAS_chr4_0120 Misfolding (PAS_chr4_0120_degradation_misfolding_m)
   PAS_chr4_0120_misfolding → PAS_chr4_0120_subunit  (mitochondrion)

7198. PAS_chr4_0122 folding into m (PAS_chr4_0122_folding_m)
   PAS_chr4_0122_peptide → PAS_chr4_0122_folding  (mitochondrion)

7199. PAS_chr4_0122 Misfolding (PAS_chr4_0122_misfold_m)
   PAS_chr4_0122_folding → PAS_chr4_0122_misfolding  (mitochondrion)

7200. PAS_chr4_0122 Misfolding (PAS_chr4_0122_degradation_misfolding_m)
   PAS_chr4_0122_misfolding → PAS_chr4_0122_subunit  (mitochondrion)

7201. PAS_chr4_0138 folding into m (PAS_chr4_0138_folding_m)
   PAS_chr4_0138_peptide → PAS_chr4_0138_folding  (mitochondrion)

7202. PAS_chr4_0138 Misfolding (PAS_chr4_0138_misfold_m)
   PAS_chr4_0138_folding → PAS_chr4_0138_misfolding  (mitochondrion)

7203. PAS_chr4_0138 Misfolding (PAS_chr4_0138_degradation_misfolding_m)
   PAS_chr4_0138_misfolding → PAS_chr4_0138_subunit  (mitochondrion)

7204. PAS_chr4_0142 folding into m (PAS_chr4_0142_folding_m)
   PAS_chr4_0142_peptide → PAS_chr4_0142_folding  (mitochondrion)

7205. PAS_chr4_0142 Misfolding (PAS_chr4_0142_misfold_m)
   PAS_chr4_0142_folding → PAS_chr4_0142_misfolding  (mitochondrion)

7206. PAS_chr4_0142 Misfolding (PAS_chr4_0142_degradation_misfolding_m)
   PAS_chr4_0142_misfolding → PAS_chr4_0142_subunit  (mitochondrion)

7207. PAS_chr4_0149_degradation_misfolding_c
   PAS_chr4_0149_misfolding → PAS_chr4_0149_subunit  (cytoplasm)

7208. r_PAS_chr4_0149_subunit_degradation
   332 H2O + 332 ATP + PAS_chr4_0149_subunit → 332 H+ + 332 Phosphate + 9 L-Glutamine + 15 L-Glutamate + 332 ADP + 7 L-Methionine + 13 L-Serine + 13 L-Alanine + 12 L-Aspartate + 19 Glycine + 16 L-Asparagine + 11 L-Arginine + L-Tryptophan + 11 L-Phenylalanine + 19 L-Lysine + 8 L-Tyrosine + 18 L-Threonine + 2 L-Cysteine + 26 L-Leucine + 2 L-Histidine + 17 L-Valine + 18 L-Proline + 20 L-Isoleucine  (cytoplasm)

7209. PAS chr4 0149 M8 GLNG Golgi N linked glycosylation I sec Och1p complex (PAS_chr4_0149_GLNG_Golgi_N_linked_glycosylation_I_sec_Och1p_complex)
   2 GDP-D-mannose + PAS_chr4_0149_M8 → 2 GDP + PAS_chr4_0149_M8_GNG_G1  (Golgi)

7210. PAS chr4 0149 M8 GLNG Golgi N linked glycosylation II sec MPOLI complex (PAS_chr4_0149_GLNG_Golgi_N_linked_glycosylation_II_sec_MPOLI_complex)
   3.6 GDP-D-mannose + PAS_chr4_0149_M8_GNG_G1 → 3.6 GDP + PAS_chr4_0149_M8_GNG_G2  (Golgi)

7211. PAS chr4 0149 M8 GLNG Golgi N linked glycosylation III sec MPoLII complex (PAS_chr4_0149_GLNG_Golgi_N_linked_glycosylation_III_sec_MPoLII_complex)
   12 GDP-D-mannose + PAS_chr4_0149_M8_GNG_G2 → 12 GDP + PAS_chr4_0149_M8_GNG_G3  (Golgi)

7212. PAS chr4 0149 M8 GLNG Golgi N linked glycosylation II sec Mnn2pA complex (PAS_chr4_0149_GLNG_Golgi_N_linked_glycosylation_II_sec_Mnn2pA_complex)
   0.4 GDP-D-mannose + PAS_chr4_0149_M8_GNG_G3 → 0.4 GDP + PAS_chr4_0149_M8_GNG_G4  (Golgi)

7213. PAS_chr4_0149_M8_GNG_G4 Mature (PAS_chr4_0149_Mature)
   PAS_chr4_0149_M8_GNG_G4 → PAS_chr4_0149_M8_GNG_G4_mature  (Golgi)

7214. PAS chr4 0149 M8 GLNG Golgi N linked glycosylation II sec Mnn2pB complex (PAS_chr4_0149_GLNG_Golgi_N_linked_glycosylation_II_sec_Mnn2pB_complex)
   0.4 GDP-D-mannose + PAS_chr4_0149_M8_GNG_G3 → 0.4 GDP + PAS_chr4_0149_M8_GNG_G4  (Golgi)

7215. PAS chr4 0149 M8 GLNG Golgi N linked glycosylation II sec Mnn2pC complex (PAS_chr4_0149_GLNG_Golgi_N_linked_glycosylation_II_sec_Mnn2pC_complex)
   0.4 GDP-D-mannose + PAS_chr4_0149_M8_GNG_G3 → 0.4 GDP + PAS_chr4_0149_M8_GNG_G4  (Golgi)

7216. PAS_chr4_0152 folding into p (PAS_chr4_0152_folding_p)
   PAS_chr4_0152_peptide → PAS_chr4_0152_folding  (peroxisome)

7217. PAS_chr4_0152 Misfolding (PAS_chr4_0152_misfold_p)
   PAS_chr4_0152_folding → PAS_chr4_0152_misfolding  (peroxisome)

7218. PAS_chr4_0152 Misfolding (PAS_chr4_0152_degradation_misfolding_p)
   PAS_chr4_0152_misfolding → PAS_chr4_0152_subunit  (peroxisome)

7219. PAS_chr4_0153_degradation_misfolding_c
   PAS_chr4_0153_misfolding → PAS_chr4_0153_subunit  (cytoplasm)

7220. r_PAS_chr4_0153_subunit_degradation
   796 H2O + 796 ATP + PAS_chr4_0153_subunit → 796 H+ + 796 Phosphate + 22 L-Glutamine + 38 L-Glutamate + 796 ADP + 7 L-Methionine + 62 L-Serine + 32 L-Alanine + 45 L-Aspartate + 52 Glycine + 44 L-Asparagine + 21 L-Arginine + 15 L-Tryptophan + 38 L-Phenylalanine + 9 L-Lysine + 20 L-Tyrosine + 50 L-Threonine + 8 L-Cysteine + 52 L-Leucine + 6 L-Histidine + 31 L-Valine + 28 L-Proline + 34 L-Isoleucine  (cytoplasm)

7221. PAS chr4 0153 GPI G6 M8 GLNG Golgi N linked glycosylation I sec Och1p complex (PAS_chr4_0153_GLNG_Golgi_N_linked_glycosylation_I_sec_Och1p_complex)
   5 GDP-D-mannose + PAS_chr4_0153_GPI_G6_M8 → 5 GDP + PAS_chr4_0153_GPI_G6_M8_GNG_G1  (Golgi)

7222. PAS chr4 0153 GPI G6 M8 GLNG Golgi N linked glycosylation II sec MPOLI complex (PAS_chr4_0153_GLNG_Golgi_N_linked_glycosylation_II_sec_MPOLI_complex)
   9 GDP-D-mannose + PAS_chr4_0153_GPI_G6_M8_GNG_G1 → 9 GDP + PAS_chr4_0153_GPI_G6_M8_GNG_G2  (Golgi)

7223. PAS chr4 0153 GPI G6 M8 GLNG Golgi N linked glycosylation III sec MPoLII complex (PAS_chr4_0153_GLNG_Golgi_N_linked_glycosylation_III_sec_MPoLII_complex)
   30 GDP-D-mannose + PAS_chr4_0153_GPI_G6_M8_GNG_G2 → 30 GDP + PAS_chr4_0153_GPI_G6_M8_GNG_G3  (Golgi)

7224. PAS chr4 0153 GPI G6 M8 GLNG Golgi N linked glycosylation II sec Mnn2pA complex (PAS_chr4_0153_GLNG_Golgi_N_linked_glycosylation_II_sec_Mnn2pA_complex)
   GDP-D-mannose + PAS_chr4_0153_GPI_G6_M8_GNG_G3 → GDP + PAS_chr4_0153_GPI_G6_M8_GNG_G4  (Golgi)

7225. PAS_chr4_0153_GPI_G6_M8_GNG_G4 Mature (PAS_chr4_0153_Mature)
   PAS_chr4_0153_GPI_G6_M8_GNG_G4 → PAS_chr4_0153_GPI_G6_M8_GNG_G4_mature  (Golgi)

7226. PAS chr4 0153 GPI G6 M8 GLNG Golgi N linked glycosylation II sec Mnn2pB complex (PAS_chr4_0153_GLNG_Golgi_N_linked_glycosylation_II_sec_Mnn2pB_complex)
   GDP-D-mannose + PAS_chr4_0153_GPI_G6_M8_GNG_G3 → GDP + PAS_chr4_0153_GPI_G6_M8_GNG_G4  (Golgi)

7227. PAS chr4 0153 GPI G6 M8 GLNG Golgi N linked glycosylation II sec Mnn2pC complex (PAS_chr4_0153_GLNG_Golgi_N_linked_glycosylation_II_sec_Mnn2pC_complex)
   GDP-D-mannose + PAS_chr4_0153_GPI_G6_M8_GNG_G3 → GDP + PAS_chr4_0153_GPI_G6_M8_GNG_G4  (Golgi)

7228. PAS_chr4_0178 folding into n (PAS_chr4_0178_folding_n)
   PAS_chr4_0178_peptide → PAS_chr4_0178_folding  (nucleus)

7229. PAS_chr4_0178 Misfolding (PAS_chr4_0178_misfold_n)
   PAS_chr4_0178_folding → PAS_chr4_0178_misfolding  (nucleus)

7230. PAS_chr4_0178 Misfolding (PAS_chr4_0178_degradation_misfolding_n)
   PAS_chr4_0178_misfolding → PAS_chr4_0178_subunit  (nucleus)

7231. PAS_chr4_0198_degradation_misfolding_c
   PAS_chr4_0198_misfolding → PAS_chr4_0198_subunit  (cytoplasm)

7232. r_PAS_chr4_0198_subunit_degradation
   239 H2O + 239 ATP + PAS_chr4_0198_subunit → 239 H+ + 239 Phosphate + 5 L-Glutamine + 10 L-Glutamate + 239 ADP + 7 L-Methionine + 8 L-Serine + 16 L-Alanine + 10 L-Aspartate + 16 Glycine + 10 L-Asparagine + 3 L-Arginine + 5 L-Tryptophan + 10 L-Phenylalanine + 9 L-Lysine + 10 L-Tyrosine + 14 L-Threonine + 20 L-Leucine + 7 L-Histidine + 5 L-Valine + 8 L-Proline + 12 L-Isoleucine  (cytoplasm)

7233. PAS chr4 0198 M8 GLNG Golgi N linked glycosylation I sec Och1p complex (PAS_chr4_0198_GLNG_Golgi_N_linked_glycosylation_I_sec_Och1p_complex)
   GDP-D-mannose + PAS_chr4_0198_M8 → GDP + PAS_chr4_0198_M8_GNG_G1  (Golgi)

7234. PAS chr4 0198 M8 GLNG Golgi N linked glycosylation II sec MPOLI complex (PAS_chr4_0198_GLNG_Golgi_N_linked_glycosylation_II_sec_MPOLI_complex)
   1.8 GDP-D-mannose + PAS_chr4_0198_M8_GNG_G1 → 1.8 GDP + PAS_chr4_0198_M8_GNG_G2  (Golgi)

7235. PAS chr4 0198 M8 GLNG Golgi N linked glycosylation III sec MPoLII complex (PAS_chr4_0198_GLNG_Golgi_N_linked_glycosylation_III_sec_MPoLII_complex)
   6 GDP-D-mannose + PAS_chr4_0198_M8_GNG_G2 → 6 GDP + PAS_chr4_0198_M8_GNG_G3  (Golgi)

7236. PAS chr4 0198 M8 GLNG Golgi N linked glycosylation II sec Mnn2pA complex (PAS_chr4_0198_GLNG_Golgi_N_linked_glycosylation_II_sec_Mnn2pA_complex)
   0.2 GDP-D-mannose + PAS_chr4_0198_M8_GNG_G3 → 0.2 GDP + PAS_chr4_0198_M8_GNG_G4  (Golgi)

7237. PAS_chr4_0198_M8_GNG_G4 Mature (PAS_chr4_0198_Mature)
   PAS_chr4_0198_M8_GNG_G4 → PAS_chr4_0198_M8_GNG_G4_mature  (Golgi)

7238. PAS chr4 0198 M8 GLNG Golgi N linked glycosylation II sec Mnn2pB complex (PAS_chr4_0198_GLNG_Golgi_N_linked_glycosylation_II_sec_Mnn2pB_complex)
   0.2 GDP-D-mannose + PAS_chr4_0198_M8_GNG_G3 → 0.2 GDP + PAS_chr4_0198_M8_GNG_G4  (Golgi)

7239. PAS chr4 0198 M8 GLNG Golgi N linked glycosylation II sec Mnn2pC complex (PAS_chr4_0198_GLNG_Golgi_N_linked_glycosylation_II_sec_Mnn2pC_complex)
   0.2 GDP-D-mannose + PAS_chr4_0198_M8_GNG_G3 → 0.2 GDP + PAS_chr4_0198_M8_GNG_G4  (Golgi)

7240. PAS_chr4_0210 folding into m (PAS_chr4_0210_folding_m)
   PAS_chr4_0210_peptide → PAS_chr4_0210_folding  (mitochondrion)

7241. PAS_chr4_0210 Misfolding (PAS_chr4_0210_misfold_m)
   PAS_chr4_0210_folding → PAS_chr4_0210_misfolding  (mitochondrion)

7242. PAS_chr4_0210 Misfolding (PAS_chr4_0210_degradation_misfolding_m)
   PAS_chr4_0210_misfolding → PAS_chr4_0210_subunit  (mitochondrion)

7243. PAS_chr4_0213 folding into m (PAS_chr4_0213_folding_m)
   PAS_chr4_0213_peptide → PAS_chr4_0213_folding  (mitochondrion)

7244. PAS_chr4_0213 Misfolding (PAS_chr4_0213_misfold_m)
   PAS_chr4_0213_folding → PAS_chr4_0213_misfolding  (mitochondrion)

7245. PAS_chr4_0213 Misfolding (PAS_chr4_0213_degradation_misfolding_m)
   PAS_chr4_0213_misfolding → PAS_chr4_0213_subunit  (mitochondrion)

7246. PAS_chr4_0219 folding into v (PAS_chr4_0219_folding_v)
   PAS_chr4_0219_peptide → PAS_chr4_0219_folding  (vacuole)

7247. PAS_chr4_0219 Misfolding (PAS_chr4_0219_misfold_v)
   PAS_chr4_0219_folding → PAS_chr4_0219_misfolding  (vacuole)

7248. PAS_chr4_0219 Misfolding (PAS_chr4_0219_degradation_misfolding_v)
   PAS_chr4_0219_misfolding → PAS_chr4_0219_subunit  (vacuole)

7249. PAS_chr4_0228 folding into m (PAS_chr4_0228_folding_m)
   PAS_chr4_0228_peptide → PAS_chr4_0228_folding  (mitochondrion)

7250. PAS_chr4_0228 Misfolding (PAS_chr4_0228_misfold_m)
   PAS_chr4_0228_folding → PAS_chr4_0228_misfolding  (mitochondrion)

7251. PAS_chr4_0228 Misfolding (PAS_chr4_0228_degradation_misfolding_m)
   PAS_chr4_0228_misfolding → PAS_chr4_0228_subunit  (mitochondrion)

7252. PAS_chr4_0229 folding into n (PAS_chr4_0229_folding_n)
   PAS_chr4_0229_peptide → PAS_chr4_0229_folding  (nucleus)

7253. PAS_chr4_0229 Misfolding (PAS_chr4_0229_misfold_n)
   PAS_chr4_0229_folding → PAS_chr4_0229_misfolding  (nucleus)

7254. PAS_chr4_0229 Misfolding (PAS_chr4_0229_degradation_misfolding_n)
   PAS_chr4_0229_misfolding → PAS_chr4_0229_subunit  (nucleus)

7255. PAS_chr4_0239 folding into n (PAS_chr4_0239_folding_n)
   PAS_chr4_0239_peptide → PAS_chr4_0239_folding  (nucleus)

7256. PAS_chr4_0239 Misfolding (PAS_chr4_0239_misfold_n)
   PAS_chr4_0239_folding → PAS_chr4_0239_misfolding  (nucleus)

7257. PAS_chr4_0239 Misfolding (PAS_chr4_0239_degradation_misfolding_n)
   PAS_chr4_0239_misfolding → PAS_chr4_0239_subunit  (nucleus)

7258. PAS_chr4_0245 folding into m (PAS_chr4_0245_folding_m)
   PAS_chr4_0245_peptide → PAS_chr4_0245_folding  (mitochondrion)

7259. PAS_chr4_0245 Misfolding (PAS_chr4_0245_misfold_m)
   PAS_chr4_0245_folding → PAS_chr4_0245_misfolding  (mitochondrion)

7260. PAS_chr4_0245 Misfolding (PAS_chr4_0245_degradation_misfolding_m)
   PAS_chr4_0245_misfolding → PAS_chr4_0245_subunit  (mitochondrion)

7261. PAS_chr4_0248 folding into m (PAS_chr4_0248_folding_m)
   PAS_chr4_0248_peptide → PAS_chr4_0248_folding  (mitochondrion)

7262. PAS_chr4_0248 Misfolding (PAS_chr4_0248_misfold_m)
   PAS_chr4_0248_folding → PAS_chr4_0248_misfolding  (mitochondrion)

7263. PAS_chr4_0248 Misfolding (PAS_chr4_0248_degradation_misfolding_m)
   PAS_chr4_0248_misfolding → PAS_chr4_0248_subunit  (mitochondrion)

7264. PAS_chr4_0254_degradation_misfolding_c
   PAS_chr4_0254_misfolding → PAS_chr4_0254_subunit  (cytoplasm)

7265. r_PAS_chr4_0254_subunit_degradation
   799 H2O + 799 ATP + PAS_chr4_0254_subunit → 799 H+ + 799 Phosphate + 24 L-Glutamine + 35 L-Glutamate + 799 ADP + 15 L-Methionine + 44 L-Serine + 45 L-Alanine + 34 L-Aspartate + 41 Glycine + 28 L-Asparagine + 21 L-Arginine + 10 L-Tryptophan + 28 L-Phenylalanine + 46 L-Lysine + 22 L-Tyrosine + 26 L-Threonine + 13 L-Cysteine + 54 L-Leucine + 11 L-Histidine + 45 L-Valine + 28 L-Proline + 46 L-Isoleucine  (cytoplasm)

7266. PAS chr4 0254 M8 GLNG Golgi N linked glycosylation I sec Och1p complex (PAS_chr4_0254_GLNG_Golgi_N_linked_glycosylation_I_sec_Och1p_complex)
   2 GDP-D-mannose + PAS_chr4_0254_M8 → 2 GDP + PAS_chr4_0254_M8_GNG_G1  (Golgi)

7267. PAS chr4 0254 M8 GLNG Golgi N linked glycosylation II sec MPOLI complex (PAS_chr4_0254_GLNG_Golgi_N_linked_glycosylation_II_sec_MPOLI_complex)
   3.6 GDP-D-mannose + PAS_chr4_0254_M8_GNG_G1 → 3.6 GDP + PAS_chr4_0254_M8_GNG_G2  (Golgi)

7268. PAS chr4 0254 M8 GLNG Golgi N linked glycosylation III sec MPoLII complex (PAS_chr4_0254_GLNG_Golgi_N_linked_glycosylation_III_sec_MPoLII_complex)
   12 GDP-D-mannose + PAS_chr4_0254_M8_GNG_G2 → 12 GDP + PAS_chr4_0254_M8_GNG_G3  (Golgi)

7269. PAS chr4 0254 M8 GLNG Golgi N linked glycosylation II sec Mnn2pA complex (PAS_chr4_0254_GLNG_Golgi_N_linked_glycosylation_II_sec_Mnn2pA_complex)
   0.4 GDP-D-mannose + PAS_chr4_0254_M8_GNG_G3 → 0.4 GDP + PAS_chr4_0254_M8_GNG_G4  (Golgi)

7270. PAS_chr4_0254_M8_GNG_G4 Mature (PAS_chr4_0254_Mature)
   PAS_chr4_0254_M8_GNG_G4 → PAS_chr4_0254_M8_GNG_G4_mature  (Golgi)

7271. PAS chr4 0254 M8 GLNG Golgi N linked glycosylation II sec Mnn2pB complex (PAS_chr4_0254_GLNG_Golgi_N_linked_glycosylation_II_sec_Mnn2pB_complex)
   0.4 GDP-D-mannose + PAS_chr4_0254_M8_GNG_G3 → 0.4 GDP + PAS_chr4_0254_M8_GNG_G4  (Golgi)

7272. PAS chr4 0254 M8 GLNG Golgi N linked glycosylation II sec Mnn2pC complex (PAS_chr4_0254_GLNG_Golgi_N_linked_glycosylation_II_sec_Mnn2pC_complex)
   0.4 GDP-D-mannose + PAS_chr4_0254_M8_GNG_G3 → 0.4 GDP + PAS_chr4_0254_M8_GNG_G4  (Golgi)

7273. PAS chr4 0259 ERAD misfold sec Kar2p complex (PAS_chr4_0259_misfold_ERAD_sec_Kar2p_complex)
   12 ATP + 12 H2O + PAS_chr4_0259 → 12 ADP + 12 Phosphate + 12 H+ + PAS_chr4_0259_misf  (endoplasmic reticulum)

7274. PAS_chr4_0259_ERAD2B
   PAS_chr4_0259_misf → PAS_chr4_0259_misf_G1  (endoplasmic reticulum)

7275. PAS_chr4_0259_ER no real function3 (PAS_chr4_0259_ERAD3B)
   PAS_chr4_0259_misf_G1 → PAS_chr4_0259_misf_G2  (endoplasmic reticulum)

7276. PAS_chr4_0259_ER no real function4 (PAS_chr4_0259_ERAD4B)
   PAS_chr4_0259_misf_G2 → PAS_chr4_0259_misf_G3  (endoplasmic reticulum)

7277. PAS chr4 0259 GPImisfoldII (PAS_chr4_0259_ERAD5B)
   PAS_chr4_0259_misf_G3 → PAS_chr4_0259_misf_G4  (endoplasmic reticulum)

7278. PAS chr4 0259 sec Ubc6p Ubc7p Hrd1p Hrd3p Der1p complex (PAS_chr4_0259_ERADM_sec_Ubc6p_Ubc7p_Hrd1p_Hrd3p_Der1p_complex)
   PAS_chr4_0259_misf_G4 → PAS_chr4_0259_misf_G5  (endoplasmic reticulum)

7279. PAS_chr4_0259_ERADM2_sec_Ubc6p_Ubc7p_Doa10p_complex
   PAS_chr4_0259_misf_G4 → PAS_chr4_0259_misf_G5  (endoplasmic reticulum)

7280. PAS_chr4_0259_cycle_accumulation
   PAS_chr4_0259_misf → PAS_chr4_0259_misf2  (endoplasmic reticulum)

7281. PAS chr4 0259 cycle accumulation sec acc kar2p complex (PAS_chr4_0259_cycle_accumulation_sec_acc_Kar2p_complex)
   120 ATP + 120 H2O + PAS_chr4_0259_misf2 → 120 ADP + 120 Phosphate + 120 H+ + PAS_chr4_0259_misfolding_acc  (endoplasmic reticulum)

7282. PAS chr4 0259 ERAD sec Dsk2p Rad23p Uba1p complex (PAS_chr4_0259_ERAD7C_sec_Dsk2p_Rad23p_Uba1p_complex)
   PAS_chr4_0259_misf_G6 → PAS_chr4_0259_misfolding  (cytoplasm)

7283. PAS_chr4_0259_degradation_misfolding_c
   PAS_chr4_0259_misfolding → PAS_chr4_0259_subunit  (cytoplasm)

7284. r_PAS_chr4_0259_subunit_degradation
   642 H2O + 642 ATP + PAS_chr4_0259_subunit → 642 H+ + 642 Phosphate + 18 L-Glutamine + 24 L-Glutamate + 642 ADP + 11 L-Methionine + 37 L-Serine + 36 L-Alanine + 21 L-Aspartate + 30 Glycine + 20 L-Asparagine + 22 L-Arginine + 16 L-Tryptophan + 26 L-Phenylalanine + 33 L-Lysine + 13 L-Tyrosine + 31 L-Threonine + 7 L-Cysteine + 36 L-Leucine + 23 L-Histidine + 36 L-Valine + 19 L-Proline + 36 L-Isoleucine  (cytoplasm)

7285. PAS_chr4_0259_COPII_TransM_ERGL1B_sec_Sec12p_Sar1p_Sec23p_Sec24p_Bet1p_Bos1p_complex Pre budding complex forming for soluble proteins (PAS_chr4_0259_COPII_TransM_ERGL1B_sec_Sec12p_Sar1p_Sec23p_Sec24p_Bet1p_Bos1p_complex)
   H2O + GTP + PAS_chr4_0259 → Phosphate + H+ + GDP + PAS_chr4_0259_COP_coated  (endoplasmic reticulum)

7286. PAS_chr4_0259_COPII_TransM_ERGL1B_sec_Sec12p_Sar1p_Shl23p_Lst1p_Bet1p_Bos1p_complex Pre budding complex forming for soluble proteins (PAS_chr4_0259_COPII_TransM_ERGL1B_sec_Sec12p_Sar1p_Shl23p_Lst1p_Bet1p_Bos1p_complex)
   H2O + GTP + PAS_chr4_0259 → Phosphate + H+ + GDP + PAS_chr4_0259_COP_coated  (endoplasmic reticulum)

7287. PAS_chr4_0259 Mature (PAS_chr4_0259_Mature)
   PAS_chr4_0259 → PAS_chr4_0259_mature  (Golgi)

7288. PAS chr4 0264 ERAD misfold sec Kar2p complex (PAS_chr4_0264_misfold_ERAD_sec_Kar2p_complex)
   6 ATP + 6 H2O + PAS_chr4_0264 → 6 ADP + 6 Phosphate + 6 H+ + PAS_chr4_0264_misf  (endoplasmic reticulum)

7289. PAS_chr4_0264_ERAD2B
   PAS_chr4_0264_misf → PAS_chr4_0264_misf_G1  (endoplasmic reticulum)